Other glycan degradation - Serratia plymuthica S13
KEGG pathway sry00511
Organism: Serratia plymuthica S13 (Prokaryotes > Bacteria > Enterobacteria > Serratia)
Derived from the reference map by orthology, which does not show that the pathway is active here.
Class: Metabolism > Glycan biosynthesis and metabolism

Genes
lacZ (M621_16385): beta-D-galactosidase [K01190; EC 3.2.1.23]
M621_02145: beta-N-acetylhexosaminidase [K12373; EC 3.2.1.52]
M621_06200: beta-N-acetylhexosaminidase [K12373; EC 3.2.1.52]
M621_11290: glycosyl hydrolase [K01201; EC 3.2.1.45]
